One subsystem of filtered-Reactions.tbl (DriesClose/Validation-PaRMMoSaHN), a genome-scale metabolic model of an organism or community that the file does not name: 7 reactions and 1 gene.

1. L-Aspartate:2-oxoglutarate aminotransferase, EC 2.6.1.1
   2-Oxoglutarate + L-Aspartate <-> L-Glutamate + Oxaloacetate  (cytosol)
   Genes: OCPOBL_04985
   KEGG R00355; MetaNetX MNXR96079

2. L-Phenylalanine:2-oxoglutarate aminotransferase, EC 2.6.1.1, 2.6.1.57, 2.6.1.27
   2-Oxoglutarate + L-Phenylalanine <-> L-Glutamate + Phenylpyruvate  (cytosol)
   Genes: OCPOBL_04985
   MetaNetX MNXR102631

3. L-Tyrosine:2-oxoglutarate aminotransferase, EC 2.6.1.1
   2-Oxoglutarate + L-Tyrosine <-> L-Glutamate + p-hydroxyphenylpyruvate  (cytosol)
   Genes: OCPOBL_04985
   KEGG R00734; MetaNetX MNXR105000

4. L-Cysteine:2-oxoglutarate aminotransferase, EC 2.6.1.1
   2-Oxoglutarate + L-Cysteine <-> L-Glutamate + Mercaptopyruvate  (cytosol)
   Genes: OCPOBL_04985
   KEGG R00895, R00896; MetaNetX MNXR96990

5. L-Cysteate:2-oxoglutarate aminotransferase, EC 2.6.1.1
   2-Oxoglutarate + L-Cysteate <-> L-Glutamate + 3-Sulfopyruvate  (cytosol)
   Genes: OCPOBL_04985
   KEGG R02433; MetaNetX MNXR95161

6. 3-Sulfino-L-alanine:2-oxoglutarate aminotransferase, EC 2.6.1.1
   2-Oxoglutarate + 3-Sulfinoalanine <-> L-Glutamate + 3-Sulfinopyruvate  (cytosol)
   Genes: OCPOBL_04985
   KEGG R02619; MetaNetX MNXR107620

7. L-erythro-4-Hydroxyglutamate:2-oxoglutarate aminotransferase, EC 2.6.1.1
   2-Oxoglutarate + (2S,4R)-2-amino-4-hydroxypentanedioate <-> L-Glutamate + (2R)-2-hydroxy-4-oxopentanedioate  (cytosol)
   Genes: OCPOBL_04985

Subsystem: L-aspartate degradation II